AGORA2 Streptococcus anginosus CCUG 39159: Histidine metabolism
Organism: Streptococcus anginosus CCUG 39159
4 reactions and 5 genes.

- N-Formimidoyl-L-glutamate + H2O + H+ => Formamide + L-glutamate in the cytosol. formimidoylglutamase (EC 3.5.3.8), encoded by HMPREF1043_RS07800.
- H+ + L-histidine => CO2 + Histamine in the cytosol. Histidine Decarboxylase (EC 4.1.1.22, 4.1.1.28), encoded by HMPREF1043_RS05870 or WP_003036032.1.
- H2O + L-Histidinol phosphate => L-Histidinol + phosphate in the cytosol. histidinol-phosphatase (EC 3.1.3.15), encoded by 1095729.3.1395_11.peg.
- H2O + N-Formyl-L-aspartate <=> L-aspartate + Formate in the cytosol. N-Formyl-L-aspartate amidohydrolase, encoded by HMPREF1043_RS04490.